AGORA2 Staphylococcus epidermidis VCU041: Naphthalene degradation
Organism: Staphylococcus epidermidis VCU041
3 reactions and 1 gene.

1. salicylate,NADH:oxygen oxidoreductase (HSNOOX), EC 1.14.13.1
   4-Hydroxymethylsalicylate + 2 proton + Nicotinamide adenine dinucleotide - reduced + O2 -> 4-Hydroxymethylcatechol + Carbon dioxide + Water + Nicotinamide adenine dinucleotide  (cytosol)
   Genes: SEVCU041_RS00460
   MetaNetX MNXR74932

2. salicylate,NADH:oxygen oxidoreductase (MCREAOOX), EC 1.14.13.1
   2 proton + m-Cresotic acid + Nicotinamide adenine dinucleotide - reduced + O2 -> 4-Methylcatechol + Carbon dioxide + Water + Nicotinamide adenine dinucleotide  (cytosol)
   Genes: SEVCU041_RS00460
   MetaNetX MNXR60327

3. salicylate,NADH:oxygen oxidoreductase (SNOOX), EC 1.14.13.1
   3-Methylsalicylate + 2 proton + Nicotinamide adenine dinucleotide - reduced + O2 -> 3-Methylcatechol + Carbon dioxide + Water + Nicotinamide adenine dinucleotide  (cytosol)
   Genes: SEVCU041_RS00460
   MetaNetX MNXR60320